AGORA2 Staphylococcus aureus subsp aureus CIG547: Fructose and mannose metabolism
Organism: Staphylococcus aureus subsp aureus CIG547
6 reactions and 6 genes.

reaction | equation | compartment | EC | gene rule | PMID
FBA2: D-Fructose 1-Phosphate D-Glyceraldehyde-3-Phosphate-Lyase | D-Fructose 1-phosphate <=> Dihydroxyacetone phosphate + D-Glyceraldehyde | cytosol | 4.1.2.13 | DH50_RS17500 | -
HEX4: Hexokinase (D-Mannose:ATP) | ATP + D-Mannose => ADP + H+ + D-Mannose 6-phosphate | cytosol | 2.7.1.1, 2.7.1.7 | - | -
MAN6PI: Mannose-6-Phosphate Isomerase | D-Mannose 6-phosphate <=> D-Fructose 6-phosphate | cytosol | 5.3.1.8 | DH50_RS06615 or DH50_RS17590 | -
M1PD: mannitol-1-phosphate 5-dehydrogenase | D-Mannitol 1-phosphate + NAD+ <=> D-Fructose 6-phosphate + H+ + NADH | cytosol | 1.1.1.17 | DH50_RS17655 | -
PMANM: Phosphomannomutase | D-Mannose 1-phosphate <=> D-Mannose 6-phosphate | cytosol | 5.4.2.8 | DH50_RS05885 | -
HEX7: Hexokinase (D-Fructose:ATP) | ATP + D-Fructose => ADP + D-Fructose 6-phosphate + H+ | cytosol | 2.7.1.1, 2.7.1.4 | DH50_RS17050 | -